Alanine, aspartate and glutamate metabolism in Psychrobacter sp.
Subsystem of Psychrobacter_sp__S40_bc35__testmultiplegenomes_RAST_fbamodel_SEED_model (TheMEMOLab/SalmonMicrobialGenomeAtlas_SMGA), a genome-scale metabolic model of Psychrobacter sp.. It holds 17 reactions and 33 genes.
The model file names no subsystems; reactions are grouped by the subsystem or pathway that their identifiers have in BiGG, VMH, KEGG or MetaCyc, so a group may be only a fragment of its pathway.

1. Carbon dioxide ammonia ligase ADP forming carbamate phosphorylating (rxn00113_c0), EC 6.3.4.16, 6.3.4.16-
   H2O + 2 ATP + CO2 + NH3 → 2 ADP + Phosphate + 3 H+ + Carbamoylphosphate  (cytosol_0)
   Genes: Psychrobacter_sp._S40_bc35__testmultiplegenomes.RAST.CDS.185

2. L-Asparagine amidohydrolase (rxn00342_c0), EC 3.5.1.1, 3.5.1.38
   H2O + L-Asparagine → NH3 + L-Aspartate  (cytosol_0)
   Genes: Psychrobacter_sp._S40_bc35__testmultiplegenomes.RAST.CDS.2937

3. L-Aspartic acid:oxygen oxidoreductase (deaminating) (rxn00262_c0), EC 1.4.3.16, 1.4.3.2
   H2O + O2 + L-Aspartate → NH3 + H2O2 + Oxaloacetate  (cytosol_0)
   Genes: Psychrobacter_sp._S40_bc35__testmultiplegenomes.RAST.CDS.1838

4. L-Aspartate:2-oxoglutarate aminotransferase (rxn00260_c0), EC 2.6.1.1
   2-Oxoglutarate + L-Aspartate ⇌ L-Glutamate + Oxaloacetate  (cytosol_0)
   Genes: Psychrobacter_sp._S40_bc35__testmultiplegenomes.RAST.CDS.2672 or Psychrobacter_sp._S40_bc35__testmultiplegenomes.RAST.CDS.2644 or (Psychrobacter_sp._S40_bc35__testmultiplegenomes.RAST.CDS.2042 or Psychrobacter_sp._S40_bc35__testmultiplegenomes.RAST.CDS.2798)

5. L-Alanine:2-oxoglutarate aminotransferase (rxn00191_c0), EC 2.6.1.2
   2-Oxoglutarate + L-Alanine ⇌ Pyruvate + L-Glutamate  (cytosol_0)
   Genes: Psychrobacter_sp._S40_bc35__testmultiplegenomes.RAST.CDS.2021 or Psychrobacter_sp._S40_bc35__testmultiplegenomes.RAST.CDS.2022

6. L glutamine D fructose 6 phosphate isomerase deaminating (rxn00555_c0), EC 2.6.1.16
   L-Glutamine + D-fructose-6-phosphate ⇌ L-Glutamate + D-Glucosamine phosphate  (cytosol_0)
   Genes: Psychrobacter_sp._S40_bc35__testmultiplegenomes.RAST.CDS.852 or Psychrobacter_sp._S40_bc35__testmultiplegenomes.RAST.CDS.851

7. L-Glutamate:NAD+ oxidoreductase (deaminating) (rxn00182_c0), EC 1.4.1.2, 1.4.1.3, 1.4.1.4
   H2O + NAD + L-Glutamate ⇌ NADH + NH3 + 2-Oxoglutarate + H+  (cytosol_0)
   Genes: Psychrobacter_sp._S40_bc35__testmultiplegenomes.RAST.CDS.2511

8. 4-Aminobutanoate:2-oxoglutarate aminotransferase (rxn01204_c0), EC 2.6.1.19
   2-Oxoglutarate + GABA ⇌ L-Glutamate + 4-Oxobutanoate  (cytosol_0)
   Genes: Psychrobacter_sp._S40_bc35__testmultiplegenomes.RAST.CDS.2175

9. L-Glutamate:ammonia ligase (ADP-forming) (rxn00187_c0), EC 6.3.1.2
   ATP + NH3 + L-Glutamate → ADP + Phosphate + L-Glutamine + H+  (cytosol_0)
   Genes: Psychrobacter_sp._S40_bc35__testmultiplegenomes.RAST.CDS.2450 or Psychrobacter_sp._S40_bc35__testmultiplegenomes.RAST.CDS.2451

10. L-Glutamine amidohydrolase (rxn00189_c0), EC 3.5.1.2, 3.5.1.38, 6.3.5.4
   H2O + L-Glutamine → NH3 + L-Glutamate  (cytosol_0)
   Genes: Psychrobacter_sp._S40_bc35__testmultiplegenomes.RAST.CDS.2109 or Psychrobacter_sp._S40_bc35__testmultiplegenomes.RAST.CDS.2184 or Psychrobacter_sp._S40_bc35__testmultiplegenomes.RAST.CDS.1410 or Psychrobacter_sp._S40_bc35__testmultiplegenomes.RAST.CDS.2185

11. L-Glutamate:NADP+ oxidoreductase (deaminating) (rxn00184_c0), EC 1.4.1.3, 1.4.1.4
   H2O + NADP + L-Glutamate ⇌ NADPH + NH3 + 2-Oxoglutarate + H+  (cytosol_0)
   Genes: (Psychrobacter_sp._S40_bc35__testmultiplegenomes.RAST.CDS.544 or Psychrobacter_sp._S40_bc35__testmultiplegenomes.RAST.CDS.545) or Psychrobacter_sp._S40_bc35__testmultiplegenomes.RAST.CDS.543 or Psychrobacter_sp._S40_bc35__testmultiplegenomes.RAST.CDS.251

12. L-Glutamate:NADP+ oxidoreductase (transaminating) (rxn00085_c0), EC 1.4.1.13
   NADP + 2 L-Glutamate ⇌ NADPH + 2-Oxoglutarate + L-Glutamine + H+  (cytosol_0)
   Genes: (Psychrobacter_sp._S40_bc35__testmultiplegenomes.RAST.CDS.544 or Psychrobacter_sp._S40_bc35__testmultiplegenomes.RAST.CDS.545) and Psychrobacter_sp._S40_bc35__testmultiplegenomes.RAST.CDS.543

13. S 1 pyrroline 5 carboxylate NADP plus oxidoreductase (rxn00504_c0), EC 1.5.1.12
   2 H2O + NADP + 1-Pyrroline-5-carboxylate ⇌ NADPH + L-Glutamate + H+  (cytosol_0)
   Genes: Psychrobacter_sp._S40_bc35__testmultiplegenomes.RAST.CDS.2765 or Psychrobacter_sp._S40_bc35__testmultiplegenomes.RAST.CDS.2763 or Psychrobacter_sp._S40_bc35__testmultiplegenomes.RAST.CDS.2764

14. Succinate-semialdehyde:NADP+ oxidoreductase (rxn00509_c0), EC 1.2.1.16, 1.2.1.79
   H2O + NADP + 4-Oxobutanoate → NADPH + Succinate + 2 H+  (cytosol_0)
   Genes: Psychrobacter_sp._S40_bc35__testmultiplegenomes.RAST.CDS.2173 or Psychrobacter_sp._S40_bc35__testmultiplegenomes.RAST.CDS.2174 or Psychrobacter_sp._S40_bc35__testmultiplegenomes.RAST.CDS.2172

15. Succinate-semialdehyde:NAD+ oxidoreductase (rxn00508_c0), EC 1.2.1.16, 1.2.1.24
   H2O + NAD + 4-Oxobutanoate → NADH + Succinate + 2 H+  (cytosol_0)
   Genes: Psychrobacter_sp._S40_bc35__testmultiplegenomes.RAST.CDS.2177 or Psychrobacter_sp._S40_bc35__testmultiplegenomes.RAST.CDS.164

16. L-Citrulline:L-aspartate ligase (AMP-forming) (rxn01434_c0), EC 6.3.4.5
   ATP + L-Aspartate + Citrulline → PPi + AMP + 2 H+ + L-Argininosuccinate  (cytosol_0)
   Genes: Psychrobacter_sp._S40_bc35__testmultiplegenomes.RAST.CDS.172

17. 2 Nomega L argininosuccinate arginine lyase fumarate forming (rxn00802_c0), EC 4.3.2.1
   L-Argininosuccinate ⇌ L-Arginine + Fumarate  (cytosol_0)
   Genes: Psychrobacter_sp._S40_bc35__testmultiplegenomes.RAST.CDS.1126

Genes: Psychrobacter_sp._S40_bc35__testmultiplegenomes.RAST.CDS.2173, Psychrobacter_sp._S40_bc35__testmultiplegenomes.RAST.CDS.2174, Psychrobacter_sp._S40_bc35__testmultiplegenomes.RAST.CDS.2172, Psychrobacter_sp._S40_bc35__testmultiplegenomes.RAST.CDS.1838, Psychrobacter_sp._S40_bc35__testmultiplegenomes.RAST.CDS.2021, Psychrobacter_sp._S40_bc35__testmultiplegenomes.RAST.CDS.2022, Psychrobacter_sp._S40_bc35__testmultiplegenomes.RAST.CDS.1126, Psychrobacter_sp._S40_bc35__testmultiplegenomes.RAST.CDS.852, Psychrobacter_sp._S40_bc35__testmultiplegenomes.RAST.CDS.851, Psychrobacter_sp._S40_bc35__testmultiplegenomes.RAST.CDS.2511, Psychrobacter_sp._S40_bc35__testmultiplegenomes.RAST.CDS.2175, Psychrobacter_sp._S40_bc35__testmultiplegenomes.RAST.CDS.2177, Psychrobacter_sp._S40_bc35__testmultiplegenomes.RAST.CDS.164, Psychrobacter_sp._S40_bc35__testmultiplegenomes.RAST.CDS.2450, Psychrobacter_sp._S40_bc35__testmultiplegenomes.RAST.CDS.2451, Psychrobacter_sp._S40_bc35__testmultiplegenomes.RAST.CDS.185, Psychrobacter_sp._S40_bc35__testmultiplegenomes.RAST.CDS.2109, Psychrobacter_sp._S40_bc35__testmultiplegenomes.RAST.CDS.2184, Psychrobacter_sp._S40_bc35__testmultiplegenomes.RAST.CDS.1410, Psychrobacter_sp._S40_bc35__testmultiplegenomes.RAST.CDS.2185, Psychrobacter_sp._S40_bc35__testmultiplegenomes.RAST.CDS.544, Psychrobacter_sp._S40_bc35__testmultiplegenomes.RAST.CDS.545, Psychrobacter_sp._S40_bc35__testmultiplegenomes.RAST.CDS.543, Psychrobacter_sp._S40_bc35__testmultiplegenomes.RAST.CDS.251, Psychrobacter_sp._S40_bc35__testmultiplegenomes.RAST.CDS.2672, Psychrobacter_sp._S40_bc35__testmultiplegenomes.RAST.CDS.2644, Psychrobacter_sp._S40_bc35__testmultiplegenomes.RAST.CDS.2042, Psychrobacter_sp._S40_bc35__testmultiplegenomes.RAST.CDS.2798, Psychrobacter_sp._S40_bc35__testmultiplegenomes.RAST.CDS.172, Psychrobacter_sp._S40_bc35__testmultiplegenomes.RAST.CDS.2937, Psychrobacter_sp._S40_bc35__testmultiplegenomes.RAST.CDS.2765, Psychrobacter_sp._S40_bc35__testmultiplegenomes.RAST.CDS.2763, Psychrobacter_sp._S40_bc35__testmultiplegenomes.RAST.CDS.2764